# Non-homologous end-joining - Mucilaginibacter sp. 21P
KEGG pathway mug03450
Organism: Mucilaginibacter sp. 21P (Prokaryotes > Bacteria > Bacteroidota > Mucilaginibacter)
Genes are placed on KEGG's reference pathway by orthology. The organism may not use every step.
Only part of this genome's gene assignments is listed here.
Class: Genetic Information Processing > Replication and repair

[Genes]
  ligD (INP83_03675): bifunctional non-homologous end joining protein LigD [K01971; EC 6.5.1.1]
  INP83_00960: Ku protein [K10979]
